One subsystem of M13_S155.asm1 (Gibbons-Lab/2023_cdiff_venturelli), a genome-scale metabolic model of an organism or community that the file does not name: 11 reactions and 1 gene.
The model file names no subsystems; reactions are grouped by the subsystem or pathway that their identifiers have in BiGG, VMH, KEGG or MetaCyc, so a group may be only a fragment of its pathway.

reaction | equation | compartment | EC | gene rule | PMID
4 Aminobenzoate mitochondrial transport via diffusion | 4-Aminobenzoate [cytosol] ⇌ 4-Aminobenzoate [extracellular space] | several | - | - | -
Acetamide transport, extracellular | Acetamide [extracellular space] → Acetamide [cytosol] | several | - | - | -
Release of biotin across the basolatral membrane | Biotin [cytosol] ⇌ Biotin [extracellular space] | several | - | M13_S155_k141_43_145 | -
DH23t | 2,3-Dihydroxybenzoate [cytosol] + H+ [cytosol] → 2,3-dihydroxybenzoate [extracellular space] | several | - | - | -
HAMt | Hydroxylamine [extracellular space] → Hydroxylamine [cytosol] | several | - | - | -
IBTOLt | Isobutanol [cytosol] → Isobutanol [extracellular space] | several | - | - | -
IBUTt | Isobutyric acid [cytosol] → Isobutyric acid [extracellular space] | several | - | - | -
ICAPt | Isocaproate [cytosol] → Isocaproate [extracellular space] | several | - | - | -
M4POt | 4-methylphenol [cytosol] → 4-methylphenol [extracellular space] | several | - | - | -
Thiamine transprot (passive - red blood cell) | Thiamin [extracellular space] ⇌ Thiamin [cytosol] | several | - | - | -
TMAMt | Trimethylamine [extracellular space] ⇌ Trimethylamine [cytosol] | several | - | - | -

Subsystem: Transport of unknown mechanism